One subsystem of PlantCellRBA_with_BIGGid (RBAgroup/RBA-models), a genome-scale metabolic model of Arabidopsis thaliana: 19 reactions and 1 gene.

1. Arg diffusion
   Arginine [cytosol] <=> Arginine [peroxisome]
   Genes: unknown_gene

2. Asn diffusion
   Asparagine [cytosol] <=> H+, proton [peroxisome] + Asparagine [peroxisome]
   Genes: unknown_gene

3. Gln diffusion
   Glutamine [cytosol] <=> H+, proton [peroxisome] + Glutamine [peroxisome]
   Genes: unknown_gene

4. Asp diffusion
   Aspartate [cytosol] <=> Aspartate [peroxisome]
   Genes: unknown_gene

5. Cys diffusion
   Cysteine [cytosol] <=> Cysteine [peroxisome]
   Genes: unknown_gene

6. Glu diffusion
   Glutamate [cytosol] <=> Glutamate [peroxisome]
   Genes: unknown_gene

7. Gly diffusion
   Glycine [cytosol] <=> Glycine [peroxisome]
   Genes: unknown_gene

8. His diffusion
   Histidine [cytosol] <=> Histidine [peroxisome]
   Genes: unknown_gene

9. Ile diffusion
   Isoleucine [cytosol] <=> Isoleucine [peroxisome]
   Genes: unknown_gene

10. Leu diffusion
   Leucine [cytosol] <=> Leucine [peroxisome]
   Genes: unknown_gene

11. Lys diffusion
   Lysine [cytosol] <=> Lysine [peroxisome]
   Genes: unknown_gene

12. Met diffusion
   Methionine [cytosol] <=> Methionine [peroxisome]
   Genes: unknown_gene

13. Phe diffusion
   Phenylalanine [cytosol] <=> Phenylalanine [peroxisome]
   Genes: unknown_gene

14. Pro diffusion
   Proline [cytosol] <=> Proline [peroxisome]
   Genes: unknown_gene

15. Ser diffusion
   Serine [cytosol] <=> Serine [peroxisome]
   Genes: unknown_gene

16. Thr diffusion
   Threonine [cytosol] <=> Threonine [peroxisome]
   Genes: unknown_gene

17. Trp diffusion
   Tryptophan [cytosol] <=> Tryptophan [peroxisome]
   Genes: unknown_gene

18. Tyr diffusion
   Tyrosine [cytosol] <=> Tyrosine [peroxisome]
   Genes: unknown_gene

19. Val diffusion
   Valine [cytosol] <=> Valine [peroxisome]
   Genes: unknown_gene

Subsystem: Peroxisomal transport of amino acids